Generated by homology with MetaCyc database (JunGeng/Microbiota-D3): gluconeogenesis I
Organism: Streptococcus salivarius
6 reactions and 6 genes.

- beta-D-fructose 1,6-bisphosphate <=> glycerone phosphate + D-glyceraldehyde 3-phosphate in the system. fructose-bisphosphate aldolase;fructose-1,6-bisphosphate aldolase;D-fructose-1,6-bisphosphate D-glyceraldehyde-3-phosphate-lyase (glycerone-phosphate-forming);fructose bisphosphate aldolase;D-fructose 1,6-bisphosphate aldolase (EC 4.1.2.13), encoded by WP_038676880.1. Rhea 14732; KEGG R01068.
- D-glyceraldehyde 3-phosphate <=> glycerone phosphate in the system. triose phosphate isomerase;D-glyceraldehyde-3-phosphate aldose-ketose-isomerase;triosephosphate isomerase;triose-phosphate isomerase (EC 5.3.1.1), encoded by WP_002885895.1. Rhea 18588; KEGG R01015.
- D-glyceraldehyde 3-phosphate + NAD+ + phosphate <=> 3-phospho-D-glyceroyl-phosphate + NADH + H+ in the system. glyceraldehyde-3-phosphate dehydrogenase;NAD-dependent glyceraldehyde-3-phosphate dehydrogenase;NAD+-dependent glyceraldehyde-3-phosphate dehydrogenase;glyceraldehyde 3-phosphate dehydrogenase (EC 1.2.1.12), encoded by WP_002884461.1. Rhea 10303; KEGG R01061.
- ATP + 3-phospho-D-glycerate <=> ADP + 3-phospho-D-glyceroyl-phosphate in the system. phosphoglycerate kinase;3-phosphoglycerate kinase (EC 2.7.2.3), encoded by WP_002884739.1. Rhea 14804; KEGG R01512.
- 2-phospho-D-glycerate <=> phosphoenolpyruvate + H2O in the system. enolase;phosphoglycerate enolase;phosphopyruvate hydratase (EC 4.2.1.11), encoded by WP_002886048.1. Rhea 10167; KEGG R00658.
- D-glucose-6-phosphate <=> beta-D-fructofuranose 6-phosphate in the system. phosphohexose isomerase;phosphoglucose isomerase;glucose-6-phosphate isomerase;Glucose-6-phosphate isomerase;glucose 6-phosphate isomerase (EC 5.3.1.9), encoded by WP_002883580.1. Rhea 11819; KEGG R00771.

Genes: WP_002884461.1, WP_038676880.1, WP_002886048.1, WP_002885895.1, WP_002884739.1, WP_002883580.1